Cardiolipin Biosynthesis CL(i-12:0/a-25:0/i-15:0/i-14:0)[rac] (SMP0426274)

Organism: Mus musculus
Category: Metabolite Pathway / Metabolic

Summary
Cardiolipin (CL) is an important component of the inner mitochondrial membrane where it constitutes about 20% of the total lipid composition. It is essential for the optimal function of numerous enzymes that are involved in mitochondrial energy metabolism (Wikipedia). Cardiolipin biosynthesis occurs mainly in the mitochondria, but there also exists an alternative synthesis route for CDP-diacylglycerol that takes place in the endoplasmic reticulum. This second route may supplement this pathway. All membrane-localized enzymes are coloured dark green in the image. First, dihydroxyacetone phosphate (or glycerone phosphate) from glycolysis is used by the cytosolic enzyme glycerol-3-phosphate dehydrogenase [NAD(+)] to synthesize sn-glycerol 3-phosphate. Second, the mitochondrial outer membrane enzyme glycerol-3-phosphate acyltransferase esterifies an acyl-group to the sn-1 position of sn-glycerol 3-phosphate to form 1-acyl-sn-glycerol 3-phosphate (lysophosphatidic acid or LPA). Third, the enzyme 1-acyl-sn-glycerol-3-phosphate acyltransferase converts LPA into phosphatidic acid (PA or 1,2-diacyl-sn-glycerol 3-phosphate) by esterifying an acyl-group to the sn-2 position of the glycerol backbone. PA is then transferred to the inner mitochondrial membrane to continue cardiolipin synthesis. Fourth, magnesium-dependent phosphatidate cytidylyltransferase catalyzes the conversion of PA into CDP-diacylglycerol. Fifth, CDP-diacylglycerol--glycerol-3-phosphate 3-phosphatidyltransferase synthesizes phosphatidylglycerophosphate (PGP). Sixth, phosphatidylglycerophosphatase and protein-tyrosine phosphatase dephosphorylates PGP to form phosphatidylglycerol (PG). Last, cardiolipin synthase catalyzes the synthesis of cardiolipin by transferring a phosphatidyl group from a second CDP-diacylglycerol to PG. It requires a divalent metal cation cofactor.

References
PMID 3027100, PMID 3755721, PMID 3015943, PMID 1721057, PMID 16682971, PMID 16141072